m9-EX_glc_e7.44-imipenem_7minContext_Model (extrevaro/e-merlin): Oxidative Phosphorylation
Organism: Pseudomonas putida KT2440
20 reactions and 69 genes.
The model file names no subsystems; reactions are grouped by the subsystem or pathway that their identifiers have in BiGG, VMH, KEGG or MetaCyc, so a group may be only a fragment of its pathway.

reaction | equation | compartment | EC | gene rule | PMID
CYTBO3_4pp: Cytochrome oxidase bo3 (ubiquinol-8: 4 protons) (periplasm) | 4 H+ [cytosol] + 0.5 O2 [cytosol] + Ubiquinol-8 [cytosol] -> 4 H+ [periplasm] + H2O [cytosol] + Ubiquinone-8 [cytosol] | several | - | PP_0812 and PP_0813 and PP_0814 and PP_0815 | -
G3PD5: Glycerol-3-phosphate dehydrogenase (ubiquinone-8) | Glycerol 3-phosphate + Ubiquinone-8 -> Dihydroxyacetone phosphate + Ubiquinol-8 | cytosol | - | PP_1073 | -
GLCDpp: Glucose dehydrogenase (ubiquinone-8 as acceptor) (periplasm) | D-Glucose [periplasm] + H2O [periplasm] + Ubiquinone-8 [cytosol] -> D-Gluconate [periplasm] + H+ [periplasm] + Ubiquinol-8 [cytosol] | several | - | PP_1444 | -
LDH_D2: D-lactate dehydrogenase | D-Lactate + Ubiquinone-8 -> Pyruvate + Ubiquinol-8 | cytosol | - | PP_4737 or (PP_3745 and PP_3746 and PP_3747) | -
L_LACD2: L-Lactate dehydrogenase (ubiquinone) | L-Lactate + Ubiquinone-8 -> Pyruvate + Ubiquinol-8 | cytosol | 1.1.2.3 | PP_4736 | -
NADH16pp: NADH dehydrogenase (ubiquinone-8 & 3 protons) (periplasm) | 4 H+ [cytosol] + NADH [cytosol] + Ubiquinone-8 [cytosol] -> 3 H+ [periplasm] + NAD+ [cytosol] + Ubiquinol-8 [cytosol] | several | 1.6.5.3 | PP_4119 and PP_4120 and PP_4121 and PP_4122 and PP_4123 and PP_4124 and PP_4125 and PP_4126 and PP_4127 and PP_4128 and PP_4129 and PP_4130 and PP_4131 | -
NADH5: NADH dehydrogenase (ubiquinone-8 ) | H+ + NADH + Ubiquinone-8 -> NAD+ + Ubiquinol-8 | cytosol | - | PP_0626 or PP_3720 | -
NADPHQR2: NADPH Quinone Reductase (Ubiquinone-8) | H+ + NADPH + Ubiquinone-8 -> NADP+ + Ubiquinol-8 | cytosol | - | PP_0072 or PP_3606 or PP_3720 | -
NADTRHD: NAD transhydrogenase | NAD+ + NADPH -> NADH + NADP+ | cytosol | 1.6.1.1, 1.6.1.2, 1.6.1.3 | PP_2151 or (PP_0155 and PP_0156) | -
NTRIR2x: Nitrite Reductase (NADH) | 5 H+ + Nitrite + 3 NADH -> 2 H2O + 3 NAD+ + Ammonium | cytosol | 1.7.1.15, 1.7.1.4 | PP_1705 and PP_1706 | -
PPK2: Polyphosphate kinase | ATP C10H12N5O13P3 + Diphosphate <-> ADP C10H12N5O10P2 + Inorganic triphosphate | cytosol | - | PP_5217 | -
PPK: Polyphosphate kinase | ATP C10H12N5O13P3 + Phosphate <-> ADP C10H12N5O10P2 + Diphosphate | cytosol | - | PP_5217 | -
SUCD4: Succinate dehyrdogenase | FADH2 + Ubiquinone-8 <-> FAD + Ubiquinol-8 | cytosol | - | PP_4201 and PP_4202 and PP_4203 | -
SUCDi: Succinate dehydrogenase (irreversible) | Succinate + Ubiquinone-8 -> Fumarate + Ubiquinol-8 | cytosol | - | PP_4190 and PP_4191 and PP_4192 and PP_4193 | -
THD2pp: NAD(P) transhydrogenase (periplasm) | 2 H+ [periplasm] + NADH [cytosol] + NADP+ [cytosol] -> 2 H+ [cytosol] + NAD+ [cytosol] + NADPH [cytosol] | several | 1.6.1.1 | PP_2151 or (PP_0155 and PP_0156) | -
TRDR: Thioredoxin reductase (NADPH) | H+ + NADPH + Oxidized thioredoxin -> NADP+ + Reduced thioredoxin | cytosol | 1.6.4.5, 1.8.1.9 | PP_0510 or (PP_0786 and PP_5069) or (PP_0786 and PP_5215) | -
ATPS4rpp: ATP synthase (four protons for one ATP) (periplasm) | ADP C10H12N5O10P2 [cytosol] + 4 H+ [periplasm] + Phosphate [cytosol] <-> ATP C10H12N5O13P3 [cytosol] + 3 H+ [cytosol] + H2O [cytosol] | several | 3.6.3.14 | PP_5412 and PP_5413 and PP_5414 and PP_5415 and PP_5416 and PP_5417 and PP_5418 and PP_5419 and PP_5420 | -
CYO1_KT: Ubiquinol   cytochrome c reductase | 2 Ferricytochrome c C42H52FeN8O6S2 [cytosol] + 2 H+ [cytosol] + Ubiquinol-8 [cytosol] -> 2 Ferrocytochrome c C42H53FeN8O6S2 [cytosol] + 2 H+ [periplasm] + Ubiquinone-8 [cytosol] | several | - | PP_1317 and PP_1318 and PP_1319 | -
CYTCAA3pp: Cytochrome c oxidase aa3  2 protons1 electron    periplasm | 2 Ferrocytochrome c C42H53FeN8O6S2 [cytosol] + 2 H+ [cytosol] + 0.5 O2 [cytosol] -> 2 Ferricytochrome c C42H52FeN8O6S2 [cytosol] + 2 H+ [periplasm] + H2O [cytosol] | several | - | PP_0103 and PP_0104 and PP_0105 and PP_0106 | -
CYTCBB3pp: Cytochrome c oxidase bb3  05 protons1 electron    periplasm | 2 Ferrocytochrome c C42H53FeN8O6S2 [cytosol] + H+ [cytosol] + 0.5 O2 [cytosol] -> 2 Ferricytochrome c C42H52FeN8O6S2 [cytosol] + H+ [periplasm] + H2O [cytosol] | several | - | (PP_4250 and PP_4251 and PP_4252 and PP_4253) or (PP_4255 and PP_4256 and PP_4257 and PP_4258) | -

Genes: PP_1317, PP_1318, PP_1319, PP_0812, PP_0813, PP_0814, PP_0815, PP_0103, PP_0104, PP_0105, PP_0106, PP_4250, PP_4251, PP_4252, PP_4253, PP_4255, PP_4256, PP_4257, PP_4258, PP_1073, PP_1444, PP_4737, PP_3745, PP_3746, PP_3747, PP_4736, PP_4119, PP_4120, PP_4121, PP_4122, PP_4123, PP_4124, PP_4125, PP_4126, PP_4127, PP_4128, PP_4129, PP_4130, PP_4131, PP_0626, PP_3720, PP_0072, PP_3606, PP_2151, PP_0155, PP_0156, PP_1705, PP_1706, PP_5217, PP_4201, PP_4202, PP_4203, PP_4190, PP_4191, PP_4192, PP_4193, PP_0510, PP_0786, PP_5069, PP_5215, PP_5412, PP_5413, PP_5414, PP_5415, PP_5416, PP_5417, PP_5418, PP_5419, PP_5420